Pyrimidine metabolism in Clostridiales bacterium CIM:MAG 131 (metagenomic species pangenome msp_0410)
Subsystem of Gut microbiome atlas model msp_0410, a genome-scale metabolic model of Clostridiales bacterium CIM:MAG 131 (metagenomic species pangenome msp_0410). It holds 46 reactions.
The model file names no subsystems; reactions are grouped by the subsystem or pathway that their identifiers have in BiGG, VMH, KEGG or MetaCyc, so a group may be only a fragment of its pathway.

1. Cytidine-5'-monophosphate phosphohydrolase (rxn00363), EC 3.1.3.5, 3.1.3.5
   H2O + CMP => Phosphate + H+ + Cytidine  (cytosol)

2. ATP:cytidine 5'-phosphotransferase (rxn00365), EC 2.7.1.48
   ATP + Cytidine => ADP + CMP  (cytosol)

3. UTP:cytidine 5'-phosphotransferase (rxn00368), EC 2.7.1.48
   UTP + Cytidine => UDP + CMP  (cytosol)

4. GTP:cytidine 5'-phosphotransferase (rxn00369), EC 2.7.1.48
   GTP + Cytidine => GDP + CMP  (cytosol)

5. ITP:cytidine 5'-phosphotransferase (rxn00707), EC 2.7.1.48
   ITP + Cytidine => CMP + IDP  (cytosol)

6. Cytidine aminohydrolase (rxn01368), EC 3.5.4.5
   H2O + H+ + Cytidine => NH3 + Uridine  (cytosol)

7. ATP:uridine 5'-phosphotransferase (rxn00709), EC 2.7.1.48
   ATP + Uridine => ADP + UMP  (cytosol)

8. ATP:nucleoside-phosphate phosphotransferase (rxn00119), EC 2.7.4.4, 2.7.4.14, 2.7.4.22, 2.7.4.-
   ATP + UMP <=> ADP + UDP  (cytosol)

9. Uridine 5'-monophosphate phosphohydrolase (rxn00708), EC 3.1.3.5, 3.1.3.5
   H2O + UMP => Phosphate + H+ + Uridine  (cytosol)

10. UTP:uridine 5'-phosphotransferase (rxn00712), EC 2.7.1.48
   UTP + Uridine => UDP + UMP  (cytosol)

11. Orotidine-5'-phosphate carboxy-lyase (rxn00710), EC 4.1.1.23
   H+ + Orotidylic acid <=> CO2 + UMP  (cytosol)

12. GTP:uridine 5'-phosphotransferase (rxn00713), EC 2.7.1.48
   GTP + Uridine => GDP + UMP  (cytosol)

13. ITP:uridine 5'-phosphotransferase (rxn00715), EC 2.7.1.48
   ITP + Uridine => IDP + UMP  (cytosol)

14. Uridine:orthophosphate ribosyltransferase (rxn01366), EC 2.4.2.2, 2.4.2.3
   Phosphate + H+ + Uridine <=> Uracil + Ribose 1-phosphate  (cytosol)

15. UMP:pyrophosphate phosphoribosyltransferase (rxn00711), EC 2.4.2.9
   Uracil + PRPP => PPi + UMP  (cytosol)

16. deoxyuridine:orthophosphate 2-deoxy-D-ribosyltransferase (rxn01799), EC 2.4.2.1, 2.4.2.4, 2.4.2.23, 2.4.2.2
   Phosphate + H+ + Deoxyuridine <=> Uracil + deoxyribose-1-phosphate  (cytosol)

17. Thymidine:orthophosphate deoxyribosyltransferase (rxn01146), EC 2.4.2.4
   Phosphate + H+ + Thymidine <=> Thymine + deoxyribose-1-phosphate  (cytosol)

18. Cytidine:orthophosphate alpha-D-ribosyltransferase (rxn01648), EC 2.4.2.2
   Phosphate + H+ + Cytidine <=> Cytosine + Ribose 1-phosphate  (cytosol)

19. dGTP:uridine 5'-phosphotransferase (rxn01370), EC 2.7.1.48
   dGTP + Uridine => UMP + dGDP  (cytosol)

20. dUTP:uridine 5'-phosphotransferase (rxn01679), EC 2.7.1.48
   Uridine + dUTP => UMP + dUDP  (cytosol)

21. ATP:dTMP phosphotransferase (rxn01517), EC 2.7.4.4, 2.7.4.9
   ATP + dUMP <=> ADP + dUDP  (cytosol)

22. dGTP:cytidine 5'-phosphotransferase (rxn01510), EC 2.7.1.48
   dGTP + Cytidine => CMP + dGDP  (cytosol)

23. dUTP:cytidine 5'-phosphotransferase (rxn01706), EC 2.7.1.48
   dUTP + Cytidine => CMP + dUDP  (cytosol)

24. ATP:CMP phosphotransferase (rxn00364), EC 2.7.4.14
   ATP + CMP <=> ADP + CDP  (cytosol)

25. Carbon-dioxide:L-glutamine amido-ligase (ADP-forming, (rxn00414), EC 6.3.5.5
   H2O + 2 ATP + L-Glutamine + H2CO3 => 2 ADP + Phosphate + L-Glutamate + H+ + Carbamoylphosphate  (cytosol)

26. Carbamoyl-phosphate:L-aspartate carbamoyltransferase (rxn01018), EC 2.1.3.2
   L-Aspartate + Carbamoylphosphate => Phosphate + 2 H+ + N-Carbamoyl-L-aspartate  (cytosol)

27. (S)-Dihydroorotate amidohydrolase (rxn01465), EC 3.5.2.3
   H2O + S-Dihydroorotate <=> H+ + N-Carbamoyl-L-aspartate  (cytosol)

28. N-Carbamoyl-beta-alanine amidohydrolase (rxn00654), EC 3.5.1.6
   H2O + 2 H+ + 3-Ureidopropanoate => CO2 + NH3 + beta-Alanine  (cytosol)

29. (S)-Dihydroorotate:(acceptor) oxidoreductase (rxn01361), EC 1.3.1.14, 1.3.99.11, 1.3.3.2
   NADH + H+ + Orotate => NAD + S-Dihydroorotate  (cytosol)

30. Orotidine-5'-phosphate:pyrophosphate phosphoribosyltransferase (rxn01362), EC 2.4.2.10
   PRPP + Orotate => PPi + Orotidylic acid  (cytosol)

31. ATP:dTMP phosphotransferase (rxn01513), EC 2.7.4.12, 2.7.4.9
   ATP + dTMP <=> ADP + dTDP  (cytosol)

32. Deoxycytidine aminohydrolase (rxn01800), EC 3.5.4.14, 3.5.4.5
   H2O + H+ + Deoxycytidine => NH3 + Deoxyuridine  (cytosol)

33. ATP:deoxyuridine 5'-phosphotransferase (rxn01518), EC 2.7.1.21
   ATP + Deoxyuridine => ADP + dUMP  (cytosol)

34. 5'-nucleotidase (dUMP) (rxn01521), EC 3.1.3.5, 3.1.3.5
   H2O + dUMP => Phosphate + H+ + Deoxyuridine  (cytosol)

35. 2',3'-Cyclic UMP 3'-nucleotidohydrolase (rxn02522), EC 3.1.4.16
   H2O + 2',3'-Cyclic UMP => 3'-UMP  (cytosol)

36. Uridine 3'-monophosphate phosphohydrolase (rxn01367), EC 3.1.3.6
   H2O + 3'-UMP => Phosphate + H+ + Uridine  (cytosol)

37. 2',3'-Cyclic CMP 3'-nucleotidohydrolase (rxn02762), EC 3.1.4.16
   H2O + 2',3'-Cyclic CMP => 3'-CMP  (cytosol)

38. Cytidine 3'-phosphate phosphohydrolase (rxn01704), EC 3.1.3.6
   H2O + 3'-CMP => Phosphate + H+ + Cytidine  (cytosol)

39. 3-Ureidoisobutyrate amidohydrolase (rxn03188), EC 3.5.1.6
   H2O + 2 H+ + 3-Ureidoisobutyrate => CO2 + NH3 + 3-Aminoisobutanoate  (cytosol)

40. TRDR (rxn05289), EC 1.6.4.5, 1.8.1.9
   NADP + trdrd => NADPH + H+ + trdox  (cytosol)

41. 2'-Deoxyuridine 5'-diphosphate:oxidized-thioredoxin (rxn06075), EC 1.17.4.1
   UDP + trdrd => H2O + dUDP + trdox  (cytosol)

42. CTP aminohydrolase (rxn00407), EC 3.5.4.13
   H2O + CTP + H+ => NH3 + UTP  (cytosol)

43. UTP:ammonia ligase(ADP-forming) (rxn00410), EC 6.3.4.2
   ATP + NH3 + UTP <=> ADP + Phosphate + CTP + 2 H+  (cytosol)

44. UTP:ammonia ligase(ADP-forming) (rxn00412), EC 6.3.4.2
   H2O + ATP + L-Glutamine + UTP => ADP + Phosphate + L-Glutamate + CTP + 2 H+  (cytosol)

45. Ribonucleotide reductase: UTP (rxn05236), EC 1.17.4.2
   UTP + trdrd => H2O + dUTP + trdox  (cytosol)

46. dUTP nucleotidohydrolase (rxn01519), EC 3.6.1.19, 3.6.1.23
   H2O + dUTP => PPi + dUMP  (cytosol)